One subsystem of GCF_020709315.1 (pascalaldo/bigg_models_data), a genome-scale metabolic model of an organism or community that the file does not name: 80 reactions and 112 genes.
The model file names no subsystems; reactions are grouped by the subsystem or pathway that their identifiers have in BiGG, VMH, KEGG or MetaCyc, so a group may be only a fragment of its pathway.

1. 1,3-propanediol dehydrogenase
   3-Hydroxypropanal + H+ + NADPH <=> 1,3-Propanediol + NADP+  (cytosol)
   Genes: CLOINNGCF_020709315_20950

2. Arbutin 6-phosphate glucohydrolase, EC 3.2.1.86
   Arbutin 6-phosphate + H2O => D-Glucose 6-phosphate + Hydroquinone  (cytosol)
   Genes: CLOINNGCF_020709315_02685 or CLOINNGCF_020709315_07760 or CLOINNGCF_020709315_09750 or CLOINNGCF_020709315_12155 or CLOINNGCF_020709315_12500 or (CLOINNGCF_020709315_07760 and CLOINNGCF_020709315_09750)
   MetaNetX MNXR95165

3. Phosphoglucomutase, EC 5.4.2.2, 5.4.2.5, 5.4.2.8
   D-Glucose 1-phosphate <=> D-Glucose 6-phosphate  (cytosol)
   Genes: CLOINNGCF_020709315_01435 or CLOINNGCF_020709315_03275 or CLOINNGCF_020709315_09785 or CLOINNGCF_020709315_16985
   KEGG R08639; MetaNetX MNXR102548

4. Acetyl-CoA:acetoacetyl-CoA transferase, EC 2.8.3.8, 2.8.3.9
   Acetoacetate + Acetyl-CoA => Acetoacetyl-CoA + Acetate  (cytosol)
   Genes: CLOINNGCF_020709315_17120
   Rhea 27806, 27807; KEGG R01359; MetaNetX MNXR95193

5. Adenosine hydrolase, EC 3.2.2.1, 3.2.2.7, 3.2.2.8
   Adenosine + H2O => Adenine + D-Ribose  (cytosol)
   Genes: CLOINNGCF_020709315_04280
   Rhea 18669, 18670; KEGG R01245; MetaNetX MNXR95459

6. Ribokinase, EC 2.7.1.15
   ATP + D-Ribose => ADP + H+ + Alpha-D-Ribose 5-phosphate  (cytosol)
   Genes: CLOINNGCF_020709315_01625 or CLOINNGCF_020709315_04275 or CLOINNGCF_020709315_21130
   MetaNetX MNXR103431

7. Phosphopentomutase, EC 5.4.2.2, 5.4.2.7
   Alpha-D-Ribose 1-phosphate <=> Alpha-D-Ribose 5-phosphate  (cytosol)
   Genes: CLOINNGCF_020709315_08895
   MetaNetX MNXR103115

8. Ribose 5-phosphate phosphatase
   H2O + Alpha-D-Ribose 5-phosphate => Phosphate + D-Ribose  (cytosol)
   Genes: CLOINNGCF_020709315_01330 or CLOINNGCF_020709315_01435 or CLOINNGCF_020709315_15610 or CLOINNGCF_020709315_19835 or CLOINNGCF_020709315_20530
   MetaNetX MNXR103410

9. Alcohol dehydrogenase (butanol), EC 1.1.1.-
   Butanol + NAD+ <=> Butanal + H+ + NADH  (cytosol)
   Rhea 33199, 33200; KEGG R03544; MetaNetX MNXR95728

10. Allantoate amidohydrolase, EC 3.5.3.9
   Allantoate + 2 H2O + 2 H+ => CO2 + 2 Ammonium + (-)-Ureidoglycolate  (cytosol)
   Genes: CLOINNGCF_020709315_10350
   Rhea 32279, 32280; MetaNetX MNXR95768

11. N-acetylmannosamine 6-phosphate epimerase, EC 5.1.3.9
   N-Acetyl-D-mannosamine 6-phosphate <=> N-Acetyl-D-glucosamine 6-phosphate  (cytosol)
   Genes: CLOINNGCF_020709315_15010 or CLOINNGCF_020709315_17460
   Rhea 25257, 25258; KEGG R02087; MetaNetX MNXR95804

12. N-acetylglucosamine-6-phosphate deacetylase, EC 3.5.1.25
   N-Acetyl-D-glucosamine 6-phosphate + H2O => Acetate + D-Glucosamine 6-phosphate  (cytosol)
   Genes: CLOINNGCF_020709315_00465 or CLOINNGCF_020709315_03565 or CLOINNGCF_020709315_19870
   Rhea 22936, 22937; KEGG R02059; MetaNetX MNXR95528

13. Glucosamine-6-phosphate deaminase, EC 3.5.99.6
   D-Glucosamine 6-phosphate + H2O => D-Fructose 6-phosphate + Ammonium  (cytosol)
   Genes: CLOINNGCF_020709315_00045 or CLOINNGCF_020709315_04230 or CLOINNGCF_020709315_19850
   KEGG R00765; MetaNetX MNXR99905

14. D-fructose 6-phosphate phosphatase
   D-Fructose 6-phosphate + H2O => D-Fructose + Phosphate  (cytosol)
   Genes: CLOINNGCF_020709315_01330 or CLOINNGCF_020709315_01435 or CLOINNGCF_020709315_15380 or CLOINNGCF_020709315_15610 or CLOINNGCF_020709315_19835 or CLOINNGCF_020709315_20530
   MetaNetX MNXR99077

15. Hexokinase (D-fructose:ATP), EC 2.7.1.1, 2.7.1.4
   ATP + D-Fructose => ADP + D-Fructose 6-phosphate + H+  (cytosol)
   Genes: CLOINNGCF_020709315_10135
   KEGG R00867; MetaNetX MNXR100614

16. Mannitol-1-phosphate 5-dehydrogenase, EC 1.1.1.17
   D-Mannitol 1-phosphate + NAD+ <=> D-Fructose 6-phosphate + H+ + NADH  (cytosol)
   Genes: CLOINNGCF_020709315_08315 or CLOINNGCF_020709315_08320 or CLOINNGCF_020709315_08445 or CLOINNGCF_020709315_16775
   Rhea 19661, 19662; KEGG R02703; MetaNetX MNXR101311

17. Mannose-6-phosphate isomerase, EC 5.3.1.8
   D-Mannose 6-phosphate <=> D-Fructose 6-phosphate  (cytosol)
   Genes: CLOINNGCF_020709315_13915 or CLOINNGCF_020709315_14075 or CLOINNGCF_020709315_14230
   KEGG R01819; MetaNetX MNXR101382

18. Sorbitol-6-phosphate dehydrogenase, EC 1.1.1.140
   NAD+ + D-Sorbitol 6-phosphate <=> D-Fructose 6-phosphate + H+ + NADH  (cytosol)
   Genes: CLOINNGCF_020709315_16100
   Rhea 19837, 19838; KEGG R05607; MetaNetX MNXR104285

19. L-ascorbate 6-phosphate lactonase, EC 3.1.1.-
   L-ascorbate-6-phosphate + H2O => 3-keto-L-gulonate-6-phosphate + H+  (cytosol)
   Genes: CLOINNGCF_020709315_09535
   Rhea 28803, 28804; KEGG R07677; MetaNetX MNXR138067

20. 3-keto-L-gulonate 6-phosphate decarboxylase, EC 4.1.1.85
   3-keto-L-gulonate-6-phosphate + H+ => CO2 + L-Xylulose 5-phosphate  (cytosol)
   Rhea 14353, 14354; KEGG R07125; MetaNetX MNXR100935

21. L-xylulose 5-phosphate 3-epimerase, EC 5.-.-.-, 5.1.3.22
   L-Xylulose 5-phosphate => L-Ribulose 5-phosphate  (cytosol)
   Genes: CLOINNGCF_020709315_09565
   Rhea 18497, 18498; KEGG R03244; MetaNetX MNXR105224

22. L-ribulose-phosphate 4-epimerase, EC 5.1.3.4
   L-Ribulose 5-phosphate <=> D-Xylulose 5-phosphate  (cytosol)
   Genes: CLOINNGCF_020709315_05735 or CLOINNGCF_020709315_09560 or CLOINNGCF_020709315_09715
   Rhea 22368, 22369; KEGG R05850; MetaNetX MNXR103434

23. 6-phospho-beta-glucosidase
   6-Phospho-beta-D-glucosyl-(1,4)-D-glucose + H2O => D-Glucose 6-phosphate + D-Glucose  (cytosol)
   Genes: CLOINNGCF_020709315_02685 or CLOINNGCF_020709315_07760 or CLOINNGCF_020709315_09750 or CLOINNGCF_020709315_12155
   MetaNetX MNXR96242

24. Acetyl-CoA:butyrate-CoA transferase, EC 2.8.3.8
   Acetyl-CoA + Butyrate (n-C4:0) => Acetate + Butanoyl-CoA  (cytosol)
   MetaNetX MNXR96217

25. 3,5-cyclic-nucleotide phosphodiesterase
   Cyclic diguanosine monophosphate + H2O => 5-Phosphoguanylyl(3->5)guanosine + H+  (cytosol)
   Genes: CLOINNGCF_020709315_01780 or CLOINNGCF_020709315_05695 or CLOINNGCF_020709315_07200 or CLOINNGCF_020709315_07435 or CLOINNGCF_020709315_08685 or CLOINNGCF_020709315_08690 or CLOINNGCF_020709315_14680 or CLOINNGCF_020709315_17030 or CLOINNGCF_020709315_20310
   MetaNetX MNXR96524

26. Cytidine hydrolase, EC 3.2.2.3, 3.2.2.8
   Cytidine + H2O => Cytosine + D-Ribose  (cytosol)
   Genes: CLOINNGCF_020709315_04280
   Rhea 27958, 27959; KEGG R02137; MetaNetX MNXR97040

27. Diacetylchitobiose-6-phosphate hydrolase
   Diacetylchitobiose-6-phosphate + H2O => N-Acetyl-D-glucosamine 6-phosphate + N-Acetyl-D-glucosamine  (cytosol)
   Genes: CLOINNGCF_020709315_13330
   MetaNetX MNXR96671

28. Deoxyribokinase, EC 2.7.1.15
   ATP + Deoxyribose => 2-Deoxy-D-ribose 5-phosphate + ADP + H+  (cytosol)
   Genes: CLOINNGCF_020709315_21130
   KEGG R02750; MetaNetX MNXR97781

29. Deoxyribose-phosphate aldolase, EC 4.1.2.4
   2-Deoxy-D-ribose 5-phosphate => Acetaldehyde + Glyceraldehyde 3-phosphate  (cytosol)
   Genes: CLOINNGCF_020709315_14185 or CLOINNGCF_020709315_14325
   Rhea 12821, 12822; KEGG R01066; MetaNetX MNXR97787

30. Aldehyde dehydrogenase (acetaldehyde, NAD), EC 1.2.1.3, 1.2.1.5
   Acetaldehyde + H2O + NAD+ => Acetate + 2 H+ + NADH  (cytosol)
   Genes: CLOINNGCF_020709315_06190
   Rhea 25294, 25295; KEGG R00710; MetaNetX MNXR95749

31. Aldehyde dehydrogenase (acetaldehyde, NADP), EC 1.2.1.-, 1.2.1.4, 1.2.1.5
   Acetaldehyde + H2O + NADP+ => Acetate + 2 H+ + NADPH  (cytosol)
   Genes: CLOINNGCF_020709315_20950
   Rhea 25298, 25299; KEGG R00711; MetaNetX MNXR95750

32. Glyceraldehyde-3-phosphate phosphatase
   Glyceraldehyde 3-phosphate + H2O => D-Glyceraldehyde + Phosphate  (cytosol)
   Genes: CLOINNGCF_020709315_01435

33. Alcohol dehydrogenase (glycerol), EC 1.1.1.21, 1.1.1.72
   D-Glyceraldehyde + H+ + NADH <=> Glycerol + NAD+  (cytosol)
   Genes: CLOINNGCF_020709315_00825
   Rhea 30027, 30028; KEGG R01036; MetaNetX MNXR95709

34. Glycerol dehydrogenase, EC 1.1.1.6
   Glycerol + NAD+ => Dihydroxyacetone + H+ + NADH  (cytosol)
   Genes: CLOINNGCF_020709315_14515
   Rhea 13769, 13770; KEGG R01034; MetaNetX MNXR100326

35. Dihydroxyacetone phosphotransferase, EC 2.7.1.121
   Dihydroxyacetone + Phosphoenolpyruvate => Dihydroxyacetone phosphate + Pyruvate  (cytosol)
   Genes: CLOINNGCF_020709315_00355 or (CLOINNGCF_020709315_00360 and CLOINNGCF_020709315_00810) or (CLOINNGCF_020709315_00815 and CLOINNGCF_020709315_04450 and CLOINNGCF_020709315_15545)
   Rhea 18381, 18382; KEGG R01012; MetaNetX MNXR97364

36. Alkaline phosphatase, EC 3.1.3.1, 3.1.3.2
   Dihydroxyacetone phosphate + H2O => Dihydroxyacetone + Phosphate  (cytosol)
   Genes: CLOINNGCF_020709315_01435
   Rhea 51728, 51729; KEGG R01010; MetaNetX MNXR95764

37. L-fuculose 1-phosphate aldolase, EC 4.1.2.17
   L-Fuculose 1-phosphate <=> Dihydroxyacetone phosphate + L-Lactaldehyde  (cytosol)
   Genes: CLOINNGCF_020709315_00800 or CLOINNGCF_020709315_03405 or CLOINNGCF_020709315_13300
   Rhea 12933, 12934; KEGG R02262; MetaNetX MNXR99470

38. Glycerol-3-phosphate dehydrogenase (NADP), EC 1.1.1.94
   Glycerol 3-phosphate + NADP+ <=> Dihydroxyacetone phosphate + H+ + NADPH  (cytosol)
   Genes: CLOINNGCF_020709315_04435 or CLOINNGCF_020709315_18495
   Rhea 11096, 11097; KEGG R00844; MetaNetX MNXR99877

39. Tagatose-bisphosphate aldolase, EC 4.1.2.40
   D-Tagatose 1,6-biphosphate <=> Dihydroxyacetone phosphate + Glyceraldehyde 3-phosphate  (cytosol)
   Genes: CLOINNGCF_020709315_03395 or CLOINNGCF_020709315_16075 or (CLOINNGCF_020709315_09085 and CLOINNGCF_020709315_16075)
   Rhea 22948, 22949; KEGG R01069; MetaNetX MNXR104798

40. Lactaldehyde dehydrogenase, EC 1.2.1.22
   H2O + L-Lactaldehyde + NAD+ => 2 H+ + L-Lactate + NADH  (cytosol)
   Genes: CLOINNGCF_020709315_06190
   Rhea 14277, 14278; KEGG R01446; MetaNetX MNXR101018

41. Glycerol kinase, EC 2.7.1.30
   ATP + Glycerol => ADP + Glycerol 3-phosphate + H+  (cytosol)
   Genes: CLOINNGCF_020709315_12000
   Rhea 21644, 21645; KEGG R00847; MetaNetX MNXR100348

42. Glycerol-3-phosphatase, EC 3.1.3.2, 3.1.3.21
   Glycerol 3-phosphate + H2O => Glycerol + Phosphate  (cytosol)
   Genes: CLOINNGCF_020709315_01330 or CLOINNGCF_020709315_15610
   KEGG R00841; MetaNetX MNXR99894

43. Phosphopentomutase 2 (deoxyribose), EC 5.4.2.7
   2-Deoxy-D-ribose 1-phosphate <=> 2-Deoxy-D-ribose 5-phosphate  (cytosol)
   Genes: CLOINNGCF_020709315_08895
   Rhea 25205, 25206; KEGG R02749; MetaNetX MNXR103116

44. D-fructose 1-phosphate phosphatase
   D-Fructose 1-phosphate + H2O => D-Fructose + Phosphate  (cytosol)
   Genes: CLOINNGCF_020709315_01435 or CLOINNGCF_020709315_15610 or CLOINNGCF_020709315_19835 or CLOINNGCF_020709315_20530

45. Beta-fructofuranosidase, EC 3.2.1.26
   H2O + Sucrose 6-phosphate => D-Fructose + D-Glucose 6-phosphate  (cytosol)
   Genes: CLOINNGCF_020709315_10130
   KEGG R03921; MetaNetX MNXR99590

46. Fructose-1-phosphate kinase, EC 2.7.1.56
   ATP + D-Fructose 1-phosphate => ADP + D-Fructose 1,6-bisphosphate + H+  (cytosol)
   Genes: CLOINNGCF_020709315_10200 or CLOINNGCF_020709315_14065
   Rhea 14213, 14214; MetaNetX MNXR99652

47. Aldose-1-epimerase, EC 5.1.3.3
   Beta D-Galactose => D-Galactose  (periplasm)
   Genes: CLOINNGCF_020709315_13975
   Rhea 28675, 28676; MetaNetX MNXR99987

48. A-galactosidase (melibiose), EC 3.2.1.22
   H2O + Melibiose => D-Galactose + D-Glucose  (cytosol)
   Genes: CLOINNGCF_020709315_03580
   MetaNetX MNXR138470

49. Galactokinase, EC 2.7.1.6
   ATP + D-Galactose <=> ADP + Alpha-D-Galactose 1-phosphate + H+  (cytosol)
   Genes: CLOINNGCF_020709315_13980
   Rhea 13553, 13554; KEGG R01092; MetaNetX MNXR99985

50. Galactitol-1-phosphate dehydrogenase, EC 1.1.1.251
   Galactitol 1-phosphate + NAD+ <=> H+ + NADH + D-Tagatose 6-phosphate  (cytosol)
   Genes: CLOINNGCF_020709315_09685 or CLOINNGCF_020709315_09925 or CLOINNGCF_020709315_16925
   KEGG R05571; MetaNetX MNXR100275

51. Phosphofructokinase, EC 2.7.1.11, 2.7.1.144, 2.7.1.56
   ATP + D-Tagatose 6-phosphate => ADP + H+ + D-Tagatose 1,6-biphosphate  (cytosol)
   Genes: CLOINNGCF_020709315_06810 or CLOINNGCF_020709315_10200
   Rhea 12420, 12421; KEGG R03236; MetaNetX MNXR102509

52. Glycine transaminase, EC 2.6.1.4, 2.6.1.44
   L-Glutamate + Glyoxylate => 2-Oxoglutarate + Glycine  (cytosol)
   Genes: CLOINNGCF_020709315_06345
   Rhea 14089, 14090; KEGG R00372; MetaNetX MNXR100364

53. Phosphogluconate phosphatase
   6-Phospho-D-gluconate + H2O => D-Gluconate + Phosphate  (cytosol)
   Genes: CLOINNGCF_020709315_01435

54. 5-keto-D-gluconate 5-reductase
   D-Gluconate + NAD+ <=> 5-Dehydro-D-gluconate + H+ + NADH  (cytosol)
   Genes: CLOINNGCF_020709315_15405

55. Hydroxypyruvate reductase (NADH), EC 1.1.1.26, 1.1.1.29, 1.1.1.81
   H+ + Hydroxypyruvate + NADH => (R)-Glycerate + NAD+  (cytosol)
   Genes: CLOINNGCF_020709315_08365 or CLOINNGCF_020709315_08375
   Rhea 17905, 17906; KEGG R01388; MetaNetX MNXR100325

56. Ketoinositol reductase
   2-Inosose + H+ + NADPH => Myo-Inositol + NADP+  (cytosol)
   Genes: CLOINNGCF_020709315_08255 or CLOINNGCF_020709315_15450
   MetaNetX MNXR100838

57. 2-O-alpha-mannosyl-6-phosphate-D-glycerate hydrolase, EC 3.2.1.170
   H2O + 2(alpha-D-Mannosyl-6-phosphate)-D-glycerate => (R)-Glycerate + D-Mannose 6-phosphate  (cytosol)
   Genes: CLOINNGCF_020709315_17250
   KEGG R09645; MetaNetX MNXR101397

58. Mannose 6-phosphate phosphatase
   H2O + D-Mannose 6-phosphate => D-Mannose + Phosphate  (cytosol)
   Genes: CLOINNGCF_020709315_01330 or CLOINNGCF_020709315_01435 or CLOINNGCF_020709315_15380 or CLOINNGCF_020709315_15610 or CLOINNGCF_020709315_19835
   Rhea 28554, 28555; MetaNetX MNXR101671

59. Hexokinase (D-mannose:ATP), EC 2.7.1.1, 2.7.1.7
   ATP + D-Mannose => ADP + H+ + D-Mannose 6-phosphate  (cytosol)
   Genes: CLOINNGCF_020709315_15470
   Rhea 11028, 11029; KEGG R01326; MetaNetX MNXR95795

60. Phosphomannomutase, EC 5.4.2.8
   D-Mannose 1-phosphate <=> D-Mannose 6-phosphate  (cytosol)
   Genes: CLOINNGCF_020709315_04445
   Rhea 11140, 11141; KEGG R01818; MetaNetX MNXR101729

61. 2-Oxobutanoate formate lyase, EC 2.3.1.54
   2-Oxobutanoate + CoA => Formate + Propanoyl-CoA  (cytosol)
   Genes: CLOINNGCF_020709315_08830 or CLOINNGCF_020709315_21295 or (CLOINNGCF_020709315_05925 and CLOINNGCF_020709315_08825) or (CLOINNGCF_020709315_08825 and CLOINNGCF_020709315_17465) or (CLOINNGCF_020709315_09055 and CLOINNGCF_020709315_09060)
   Rhea 28054, 28055; KEGG R06987; MetaNetX MNXR102135

62. Phosphate acetyltransferase, EC 2.3.1.222, 2.3.1.8
   Phosphate + Propanoyl-CoA => CoA + Propanoyl phosphate  (cytosol)
   Genes: CLOINNGCF_020709315_01640
   Rhea 28046, 28047; KEGG R00921; MetaNetX MNXR102416

63. Propionate kinase, EC 2.7.2.15
   ADP + Propanoyl phosphate <=> ATP + Propionate (n-C3:0)  (cytosol)
   Genes: CLOINNGCF_020709315_04620
   MetaNetX MNXR95897

64. Phosphoglycolate phosphatase, EC 3.1.3.18
   2-Phosphoglycolate + H2O => Glycolate + Phosphate  (cytosol)
   Genes: CLOINNGCF_020709315_02435 or CLOINNGCF_020709315_04310 or CLOINNGCF_020709315_15460
   Rhea 14369, 14370; KEGG R01334; MetaNetX MNXR102543

65. Sucrose hydrolyzing enzyme, EC 2.4.1.10, 2.4.1.4, 2.4.1.9, 3.2.1.10, 3.2.1.20, 3.2.1.26, 3.2.1.48
   H2O + Sucrose => D-Fructose + D-Glucose  (cytosol)
   Genes: CLOINNGCF_020709315_10130
   KEGG R00801, R06087; MetaNetX MNXR104638

66. Trehalose-6-phosphate hydrolase, EC 3.2.1.122, 3.2.1.93
   H2O + Alpha,alpha'-Trehalose 6-phosphate => D-Glucose 6-phosphate + D-Glucose  (cytosol)
   Genes: CLOINNGCF_020709315_02585
   Rhea 23008, 23009; KEGG R00837, R06113; MetaNetX MNXR104925

67. Alpha,alpha-trehalase (periplasm), EC 3.2.1.28
   H2O + Trehalose => 2 D-Glucose  (periplasm)
   Rhea 20868, 20869; KEGG R00010, R06103; MetaNetX MNXR95163

68. UDPglucose 4-epimerase, EC 5.1.3.2
   UDPglucose <=> UDPgalactose  (cytosol)
   Genes: CLOINNGCF_020709315_13105 or CLOINNGCF_020709315_13220 or CLOINNGCF_020709315_13530
   Rhea 22168, 22169; KEGG R00291; MetaNetX MNXR143428

69. Uridine hydrolase, EC 3.2.2.3
   H2O + Uridine => D-Ribose + Uracil  (cytosol)
   Genes: CLOINNGCF_020709315_04280
   Rhea 15577, 15578; KEGG R01080; MetaNetX MNXR105161

70. Xylose isomerase, EC 5.3.1.5
   D-Xylose <=> D-Xylulose  (cytosol)
   Rhea 22816, 22817; KEGG R01432; MetaNetX MNXR105253

71. Xylulokinase, EC 2.7.1.17
   ATP + D-Xylulose => ADP + H+ + D-Xylulose 5-phosphate  (cytosol)
   Genes: CLOINNGCF_020709315_09915
   Rhea 10964, 10965; KEGG R01639; MetaNetX MNXR105255

72. Amylomaltase (maltotriose), EC 2.4.1.25
   Maltose + Maltotriose => D-Glucose + Maltotetraose  (cytosol)
   Genes: CLOINNGCF_020709315_19265
   MetaNetX MNXR95800

73. Amylomaltase (maltotetraose), EC 2.4.1.25
   Maltose + Maltotetraose => D-Glucose + Maltopentaose  (cytosol)
   Genes: CLOINNGCF_020709315_19265
   MetaNetX MNXR95801

74. Amylomaltase (maltopentaose), EC 2.4.1.25
   Maltose + Maltopentaose => D-Glucose + Maltohexaose  (cytosol)
   Genes: CLOINNGCF_020709315_19265
   MetaNetX MNXR95802

75. Amylomaltase (maltohexaose), EC 2.4.1.25
   Maltose + Maltohexaose => D-Glucose + Maltoheptaose  (cytosol)
   Genes: CLOINNGCF_020709315_19265
   MetaNetX MNXR95803

76. Maltodextrin phosphorylase (maltoheptaose), EC 2.4.1.1
   Maltoheptaose + Phosphate <=> D-Glucose 1-phosphate + Maltohexaose  (cytosol)
   Genes: CLOINNGCF_020709315_19270
   MetaNetX MNXR101634

77. Maltodextrin phosphorylase (maltopentaose), EC 2.4.1.1
   Maltopentaose + Phosphate <=> D-Glucose 1-phosphate + Maltotetraose  (cytosol)
   Genes: CLOINNGCF_020709315_19270
   Rhea 29647, 29648; MetaNetX MNXR101632

78. Maltodextrin phosphorylase (maltohexaose), EC 2.4.1.1
   Maltohexaose + Phosphate <=> D-Glucose 1-phosphate + Maltopentaose  (cytosol)
   Genes: CLOINNGCF_020709315_19270
   Rhea 29683, 29684; MetaNetX MNXR101633

79. Maltodextrin glucosidase (maltotetraose)
   H2O + Maltotetraose => D-Glucose + Maltotriose  (cytosol)
   MetaNetX MNXR101620

80. Maltodextrin glucosidase (maltotriose), EC 3.2.1.20
   H2O + Maltotriose => D-Glucose + Maltose  (cytosol)
   MetaNetX MNXR101619

Subsystem: Alternate Carbon Metabolism